One subsystem of NT5021 (franciscozorrilla/melanie_screen_GEMs), a genome-scale metabolic model of an organism or community that the file does not name: 5 reactions and 7 genes.
The model file names no subsystems; reactions are grouped by the subsystem or pathway that their identifiers have in BiGG, VMH, KEGG or MetaCyc, so a group may be only a fragment of its pathway.

1. Fumarate reductase / succinate dehydrogenase (irreversible) (periplasmic, membrane potential dissipating)
   Menaquinone 8 [cytosol] + Succinate [cytosol] + 2 H+ [periplasm] => Fumarate [cytosol] + 2 H+ [cytosol] + Menaquinol 8 [cytosol]
   Genes: NZ_AP021898_1_713 and NZ_AP021898_1_714 and NZ_AP021898_1_715

2. Gamma-hydroxybutyrate dehydrogenase (NADPH), EC 1.1.1.-, 1.1.1.
   H+ + NADPH + Succinic semialdehyde <=> Gamma-hydroxybutyrate + NADP+  (cytosol)
   Genes: NZ_AP021898_1_2125

3. Inositol 2-dehydrogenase, EC 1.1.1.18
   Myo-Inositol + NAD+ => H+ + NADH + 2-Inosose  (cytosol)
   Genes: NZ_AP021898_1_2357

4. Pyruvate synthase
   CoA + Pyruvate + Ferredoxin (oxidized form 4:2) => Acetyl-CoA + CO2 + H+ + Ferredoxin (reduced form 4:2)  (cytosol)
   Genes: NZ_AP021898_1_904

5. Pyruvate,phosphate dikinase., EC 2.7.9.1
   ATP + Phosphate + Pyruvate => AMP + H+ + Phosphoenolpyruvate + Diphosphate  (cytosol)
   Genes: NZ_AP021898_1_2164

Genes: NZ_AP021898_1_713, NZ_AP021898_1_714, NZ_AP021898_1_715, NZ_AP021898_1_2125, NZ_AP021898_1_2357, NZ_AP021898_1_904, NZ_AP021898_1_2164

Subsystem: Central Metabolism